Glycolysis/gluconeogenesis in Lactobacillus johnsonii NCC 533
Subsystem of AGORA2 Lactobacillus johnsonii NCC 533, a genome-scale metabolic model of Lactobacillus johnsonii NCC 533, version 2.01. It holds 26 reactions and 31 genes.
Reactions are grouped by the subsystem they have in other AGORA2 strains.

- Water + Salicin 6-phosphate => 2-(Hydroxymethyl)phenol + D-Glucose 6-phosphate in the cytoplasm. 6-phospho-beta-glucosidase (EC 3.2.1.86), encoded by 257314.11.peg.596 or 257314.11.peg.201 or 257314.11.peg.195 or 257314.11.peg.1765.
- D-Glucose 6-phosphate <=> beta-D-glucose 6-phosphate in the cytoplasm. alpha-D-Glucose 6-phosphate ketol-isomerase (EC 5.3.1.9), encoded by 257314.11.peg.789.
- beta-D-glucose 6-phosphate <=> D-Fructose 6-phosphate in the cytoplasm. beta-D-Glucose 6-phosphate ketol-isomerase (EC 5.3.1.9), encoded by 257314.11.peg.789.
- ATP + D-Fructose 6-phosphate => ADP + D-Fructose 1,6-bisphosphate + proton in the cytoplasm. Phosphofructokinase (EC 2.7.1.11), encoded by 257314.6.940_22.peg.
- D-Fructose 1,6-bisphosphate <=> Dihydroxyacetone phosphate + Glyceraldehyde 3-phosphate in the cytoplasm. Fructose-Bisphosphate Aldolase (EC 4.1.2.13), encoded by 257314.6.540_5.peg.
- Dihydroxyacetone phosphate <=> Glyceraldehyde 3-phosphate in the cytoplasm. Triose-Phosphate Isomerase (EC 5.3.1.1), encoded by 257314.6.731_45.peg.
- Glyceraldehyde 3-phosphate + Nicotinamide adenine dinucleotide + hydrogenphosphate <=> 3-Phospho-D-glyceroyl phosphate + proton + Nicotinamide adenine dinucleotide - reduced in the cytoplasm. Glyceraldehyde-3-Phosphate Dehydrogenase (EC 1.2.1.12, 1.2.1.59), encoded by 257314.6.729_11.peg.
- Glyceraldehyde 3-phosphate + Nicotinamide adenine dinucleotide phosphate + hydrogenphosphate <=> 3-Phospho-D-glyceroyl phosphate + proton + Nicotinamide adenine dinucleotide phosphate - reduced in the cytoplasm. D-Glyceraldehyde-3-phosphate:NADP+ oxidoreductase(phosphorylating) (EC 1.2.1.13, 1.2.1.59), encoded by 257314.6.1603_12.peg.
- 3-Phospho-D-glycerate + ATP <=> 3-Phospho-D-glyceroyl phosphate + ADP in the cytoplasm. Phosphoglycerate Kinase (EC 2.7.2.3), encoded by 257314.6.730_30.peg.
- D-Glucose 6-phosphate <=> D-Fructose 6-phosphate in the cytoplasm. Glucose-6-Phosphate Isomerase (EC 5.3.1.9), encoded by 257314.6.781_27.peg.
- beta D-Glucose 1-phosphate <=> beta-D-glucose 6-phosphate in the cytoplasm. phosphoglucomutase (EC 5.4.2.2), encoded by 257314.11.peg.227.
- D-Glucose 1-phosphate <=> D-Glucose 6-phosphate in the cytoplasm. Phosphoglucomutase (EC 5.4.2.2, 5.4.2.5, 5.4.2.8), no gene assigned.
- Water + Salicin 6-phosphate => 2-(Hydroxymethyl)phenol + beta-D-glucose 6-phosphate in the cytoplasm. Salicin 6 phosphate glucohydrolase (EC 3.2.1.86), encoded by 257314.11.peg.596 or 257314.11.peg.201 or 257314.11.peg.195 or 257314.11.peg.1765.
- Arbutin 6-phosphate + Water => D-Glucose 6-phosphate + Hydroquinone in the cytoplasm. Arbutin 6-phosphate glucohydrolase (EC 3.2.1.86), encoded by 257314.11.peg.596 or 257314.11.peg.201 or 257314.11.peg.195 or 257314.11.peg.1765.
- Arbutin 6-phosphate + Water => beta-D-glucose 6-phosphate + Hydroquinone in the cytoplasm. Arbutin 6-phosphate glucohydrolase (EC 3.2.1.86), encoded by 257314.11.peg.596 or 257314.11.peg.201 or 257314.11.peg.195 or 257314.11.peg.1765.
- Ethanol + Nicotinamide adenine dinucleotide <=> Acetaldehyde + proton + Nicotinamide adenine dinucleotide - reduced in the cytoplasm. alcohol dehydrogenase (ethanol) (EC 1.1.1.1, 1.1.1.71), encoded by 257314.11.peg.1011 or 257314.11.peg.992 or 257314.11.peg.1611.
- 6-Phospho-beta-D-glucosyl-(1,4)-D-glucose + Water => D-Glucose 6-phosphate + D-glucose in the cytoplasm. 6-phospho-beta-glucosidase (EC 3.2.1.86), encoded by 257314.11.peg.596 or 257314.11.peg.201 or 257314.11.peg.195 or 257314.11.peg.1765.
- beta D-glucose <=> D-glucose in the cytoplasm. aldose 1-epimerase (glucose), reversible (EC 5.1.3.3), encoded by 257314.11.peg.725.
- ATP + D-glucose => ADP + D-Glucose 6-phosphate + proton in the cytoplasm. Hexokinase (D-Glucose:ATP) (EC 2.7.1.1, 2.7.1.2), no gene assigned.
- D-Glycerate 2-phosphate <=> Water + Phosphoenolpyruvate in the cytoplasm. Enolase (EC 4.2.1.11), encoded by 257314.6.1112_3.peg or 257314.6.1230_3.peg or 257314.6.732_3.peg.
- ADP + proton + Phosphoenolpyruvate => ATP + Pyruvate in the cytoplasm. Pyruvate Kinase (EC 2.7.1.40), encoded by 257314.6.941_36.peg.
- L-lactate + Nicotinamide adenine dinucleotide <=> proton + Nicotinamide adenine dinucleotide - reduced + Pyruvate in the cytoplasm. L-Lactate Dehydrogenase (EC 1.1.1.27), encoded by 257314.11.peg.287 or 257314.11.peg.1227.
- ATP + D-Fructose 1-phosphate => ADP + D-Fructose 1,6-bisphosphate + proton in the cytoplasm. fructose-1-phosphate kinase (EC 2.7.1.56), encoded by 257314.11.peg.156 or 257314.11.peg.171 or 257314.11.peg.1738.
- dihydrolipoamide + Nicotinamide adenine dinucleotide => proton + lipoamide + Nicotinamide adenine dinucleotide - reduced in the cytoplasm. pyruvate dehydrogenase (dihydrolipoamide dehydrogenase) (EC 1.8.1.4), encoded by 257314.11.peg.1602.
- ATP + D-Tagatose 6-phosphate => ADP + proton + D-Tagatose 1,6-biphosphate in the cytoplasm. Phosphofructokinase (EC 2.7.1.11), encoded by 257314.11.peg.948 or ((257314.11.peg.171 or 257314.11.peg.156) and (257314.11.peg.171 or 257314.11.peg.156 or 257314.11.peg.1738)).
- D-Glycerate 2-phosphate <=> 3-Phospho-D-glycerate in the cytoplasm. Phosphoglycerate Mutase (EC 5.4.2.1, 5.4.2.11, 5.4.2.12), encoded by 257314.6.1671_33.peg or 257314.6.176_33.peg or 257314.6.402_33.peg.